A KEGG organism pathway
Organism: Acidithiobacillus sulfuriphilus (Prokaryotes > Bacteria > other Pseudomonadota > Acidithiobacillus)
Projected from a reference pathway through KEGG orthologs, so not all of it need apply to this organism.
Only part of this genome's gene assignments is listed here.

## Reaction sequence 1 (genes listed for only part of it)
1) Pyruvate => (S)-2-Acetolactate. (S)-2-Acetolactate + CO2 <=> 2 Pyruvate (R00226, EC 2.2.1.6). Catalysed by acetolactate synthase I/III small subunit: ilvN (EC580_005220).
2) (S)-2-Acetolactate <=> 3-Hydroxy-3-methyl-2-oxobutanoic acid (R05071, EC 1.1.1.86). Catalysed by ketol-acid reductoisomerase: ilvC (EC580_005225).
3) 3-Hydroxy-3-methyl-2-oxobutanoic acid => (R)-2,3-Dihydroxy-3-methylbutanoate. (R)-2,3-Dihydroxy-3-methylbutanoate + NADP+ <=> 3-Hydroxy-3-methyl-2-oxobutanoic acid + NADPH + H+ (R04440, EC 1.1.1.86). Catalysed by ketol-acid reductoisomerase: ilvC.
  Alternative to steps 2-3: (S)-2-Acetolactate => (R)-2,3-Dihydroxy-3-methylbutanoate. (R)-2,3-Dihydroxy-3-methylbutanoate + NADP+ <=> (S)-2-Acetolactate + NADPH + H+ (R04439, EC 1.1.1.86). Catalysed by ketol-acid reductoisomerase: ilvC.
4) (R)-2,3-Dihydroxy-3-methylbutanoate => 3-Methyl-2-oxobutanoic acid. Reaction R04441.
5) 3-Methyl-2-oxobutanoic acid <=> L-Valine. Reaction R01214.
6) New starting compound: 2-Oxobutanoate => (S)-2-Aceto-2-hydroxybutanoate. Pyruvate + 2-Oxobutanoate <=> (S)-2-Aceto-2-hydroxybutanoate + CO2 (R08648, EC 2.2.1.6). Catalysed by acetolactate synthase I/III small subunit: ilvN.
7) (S)-2-Aceto-2-hydroxybutanoate <=> (R)-3-Hydroxy-3-methyl-2-oxopentanoate (R05069, EC 1.1.1.86). Catalysed by ketol-acid reductoisomerase: ilvC.
8) (R)-3-Hydroxy-3-methyl-2-oxopentanoate => (R)-2,3-Dihydroxy-3-methylpentanoate. (R)-2,3-Dihydroxy-3-methylpentanoate + NADP+ <=> (R)-3-Hydroxy-3-methyl-2-oxopentanoate + NADPH + H+ (R05068, EC 1.1.1.86). Catalysed by ketol-acid reductoisomerase: ilvC.
9) (R)-2,3-Dihydroxy-3-methylpentanoate => (S)-3-Methyl-2-oxopentanoic acid. Reaction R05070.
10) (S)-3-Methyl-2-oxopentanoic acid <=> L-Isoleucine. Reaction R02199.

## Reaction sequence 2 (genes listed for only part of it)
1) 5-Phospho-alpha-D-ribose 1-diphosphate => 1-(5-Phospho-D-ribosyl)-ATP. 1-(5-Phospho-D-ribosyl)-ATP + Diphosphate <=> ATP + 5-Phospho-alpha-D-ribose 1-diphosphate (R01071, EC 2.4.2.17). Catalysed by ATP phosphoribosyltransferase: hisG (EC580_001510).
2) 1-(5-Phospho-D-ribosyl)-ATP => Phosphoribosyl-AMP. 1-(5-Phospho-D-ribosyl)-ATP + H2O <=> Phosphoribosyl-AMP + Diphosphate (R04035, EC 3.6.1.31). Catalysed by phosphoribosyl-AMP cyclohydrolase / phosphoribosyl-ATP pyrophosphohydrolase: hisIE (EC580_001475).
3) Phosphoribosyl-AMP => 5-(5-Phospho-D-ribosylaminoformimino)-1-(5-phosphoribosyl)-imidazole-4-carboxamide. Phosphoribosyl-AMP + H2O <=> 5-(5-Phospho-D-ribosylaminoformimino)-1-(5-phosphoribosyl)-imidazole-4-carboxamide (R04037, EC 3.5.4.19). Catalysed by phosphoribosyl-AMP cyclohydrolase / phosphoribosyl-ATP pyrophosphohydrolase: hisIE.
4) 5-(5-Phospho-D-ribosylaminoformimino)-1-(5-phosphoribosyl)-imidazole-4-carboxamide => N-(5'-Phospho-D-1'-ribulosylformimino)-5-amino-1-(5''-phospho-D-ribosyl)-4-imidazolecarboxamide. Reaction R04640.
5) N-(5'-Phospho-D-1'-ribulosylformimino)-5-amino-1-(5''-phospho-D-ribosyl)-4-imidazolecarboxamide => D-erythro-1-(Imidazol-4-yl)glycerol 3-phosphate. N-(5'-Phospho-D-1'-ribulosylformimino)-5-amino-1-(5''-phospho-D-ribosyl)-4-imidazolecarboxamide + L-Glutamine <=> D-erythro-1-(Imidazol-4-yl)glycerol 3-phosphate + 1-(5'-Phosphoribosyl)-5-amino-4-imidazolecarboxamide + L-Glutamate (R04558, EC 4.3.2.10). Catalysed by imidazole glycerol-phosphate synthase subunit HisF: hisF (EC580_001480); imidazole glycerol-phosphate synthase subunit HisH: hisH (EC580_001490).
6) D-erythro-1-(Imidazol-4-yl)glycerol 3-phosphate => 3-(Imidazol-4-yl)-2-oxopropyl phosphate. Reaction R03457.
7) 3-(Imidazol-4-yl)-2-oxopropyl phosphate => L-Histidinol phosphate. L-Histidinol phosphate + 2-Oxoglutarate <=> 3-(Imidazol-4-yl)-2-oxopropyl phosphate + L-Glutamate (R03243, EC 2.6.1.9). Catalysed by histidinol-phosphate aminotransferase: hisC (EC580_001500), hisC (EC580_009505).
8) L-Histidinol phosphate => L-Histidinol. Reaction R03013.
9) L-Histidinol => L-Histidinal. L-Histidinol + NAD+ <=> L-Histidinal + NADH + H+ (R03012, EC 1.1.1.23). Catalysed by histidinol dehydrogenase: hisD (EC580_001505).
10) L-Histidinal => L-Histidine. L-Histidinal + H2O + NAD+ <=> L-Histidine + NADH + H+ (R01163, EC 1.1.1.23). Catalysed by histidinol dehydrogenase: hisD.

## Reaction sequence 3 (genes listed for only part of it)
1) Phosphoenolpyruvate + D-Erythrose 4-phosphate => 2-Dehydro-3-deoxy-D-arabino-heptonate 7-phosphate. Reaction R01826.
2) 2-Dehydro-3-deoxy-D-arabino-heptonate 7-phosphate => 3-Dehydroquinate. 2-Dehydro-3-deoxy-D-arabino-heptonate 7-phosphate <=> 3-Dehydroquinate + Orthophosphate (R03083, EC 4.2.3.4). Catalysed by 3-dehydroquinate synthase: aroB (EC580_008590).
3) 3-Dehydroquinate => 3-Dehydroshikimate. 3-Dehydroquinate <=> 3-Dehydroshikimate + H2O (R03084, EC 4.2.1.10). Catalysed by 3-dehydroquinate dehydratase II: aroQ (EC580_002110).
4) 3-Dehydroshikimate => Shikimate. Reaction R02413.
5) Shikimate => Shikimate 3-phosphate. Reaction R02412.
6) Shikimate 3-phosphate => 5-O-(1-Carboxyvinyl)-3-phosphoshikimate. Phosphoenolpyruvate + Shikimate 3-phosphate <=> Orthophosphate + 5-O-(1-Carboxyvinyl)-3-phosphoshikimate (R03460, EC 2.5.1.19). Catalysed by 3-phosphoshikimate 1-carboxyvinyltransferase: aroA (EC580_009490).
7) 5-O-(1-Carboxyvinyl)-3-phosphoshikimate => Chorismate. 5-O-(1-Carboxyvinyl)-3-phosphoshikimate <=> Chorismate + Orthophosphate (R01714, EC 4.2.3.5). Catalysed by chorismate synthase: aroC (EC580_006210).

## Reaction sequence 4 (genes listed for only part of it)
1) Glycerone phosphate <=> D-Glyceraldehyde 3-phosphate. D-Glyceraldehyde 3-phosphate <=> Glycerone phosphate (R01015, EC 5.3.1.1). Catalysed by triosephosphate isomerase (TIM): tpiA (EC580_010795).
2) D-Glyceraldehyde 3-phosphate <=> 3-Phospho-D-glyceroyl phosphate. D-Glyceraldehyde 3-phosphate + Orthophosphate + NAD+ <=> 3-Phospho-D-glyceroyl phosphate + NADH + H+ (R01061, EC 1.2.1.12). Catalysed by glyceraldehyde 3-phosphate dehydrogenase (phosphorylating): gap (EC580_013225).
3) 3-Phospho-D-glyceroyl phosphate <=> 3-Phospho-D-glycerate. Reaction R01512.
4) 3-Phospho-D-glycerate <=> 2-Phospho-D-glycerate. 2-Phospho-D-glycerate <=> 3-Phospho-D-glycerate (R01518, EC 5.4.2.12). Catalysed by 2,3-bisphosphoglycerate-independent phosphoglycerate mutase: gpmI (EC580_006305), gpmI (EC580_011890).
5) 2-Phospho-D-glycerate <=> Phosphoenolpyruvate. 2-Phospho-D-glycerate <=> Phosphoenolpyruvate + H2O (R00658, EC 4.2.1.11). Catalysed by enolase 1/2/3: eno (EC580_005410), eno (EC580_006250).
6) Phosphoenolpyruvate => Pyruvate. Reaction R00200.

## Reaction sequence 5 (genes listed for only part of it)
1) D-Fructose 6-phosphate + D-Glyceraldehyde 3-phosphate <=> D-Erythrose 4-phosphate + D-Xylulose 5-phosphate (R01067, EC 2.2.1.1). Catalysed by transketolase: tkt (EC580_013230).
2) D-Erythrose 4-phosphate + D-Fructose 6-phosphate <=> Sedoheptulose 7-phosphate + D-Glyceraldehyde 3-phosphate. Sedoheptulose 7-phosphate + D-Glyceraldehyde 3-phosphate <=> D-Erythrose 4-phosphate + D-Fructose 6-phosphate (R08575, EC 2.2.1.2). Catalysed by transaldolase: tal (EC580_009785).
3) Sedoheptulose 7-phosphate + D-Glyceraldehyde 3-phosphate <=> D-Ribose 5-phosphate + D-Xylulose 5-phosphate (R01641, EC 2.2.1.1). Catalysed by transketolase: tkt.
4) D-Xylulose 5-phosphate <=> D-Ribulose 5-phosphate. Reaction R01529.
5) D-Ribulose 5-phosphate <=> D-Ribose 5-phosphate. D-Ribose 5-phosphate <=> D-Ribulose 5-phosphate (R01056, EC 5.3.1.6). Catalysed by ribose 5-phosphate isomerase A: rpiA (EC580_001855).

## Reaction sequence 6 (genes listed for only part of it)
1) Chorismate => Anthranilate. Chorismate + Ammonia <=> Anthranilate + Pyruvate + H2O (R00985, EC 4.1.3.27). Catalysed by anthranilate synthase component I: trpE (EC580_013195). Alternatively: Chorismate + L-Glutamine <=> Anthranilate + Pyruvate + L-Glutamate (R00986, EC 4.1.3.27). Catalysed by anthranilate synthase component I: trpE.
2) Anthranilate => N-(5-Phospho-D-ribosyl)anthranilate. Reaction R01073.
3) N-(5-Phospho-D-ribosyl)anthranilate => 1-(2-Carboxyphenylamino)-1-deoxy-D-ribulose 5-phosphate. Reaction R03509.
4) 1-(2-Carboxyphenylamino)-1-deoxy-D-ribulose 5-phosphate => Indoleglycerol phosphate. Reaction R03508.
5) Indoleglycerol phosphate => L-Tryptophan. L-Serine + Indoleglycerol phosphate <=> L-Tryptophan + D-Glyceraldehyde 3-phosphate + H2O (R02722, EC 4.2.1.20). Catalysed by tryptophan synthase alpha chain: trpA (EC580_007395).

## Reaction sequence 7 (genes listed for only part of it)
1) L-Aspartate => 4-Phospho-L-aspartate. Reaction R00480.
2) 4-Phospho-L-aspartate => L-Aspartate 4-semialdehyde. Reaction R02291.
3) L-Aspartate 4-semialdehyde => (2S,4S)-4-Hydroxy-2,3,4,5-tetrahydrodipicolinate. L-Aspartate 4-semialdehyde + Pyruvate <=> (2S,4S)-4-Hydroxy-2,3,4,5-tetrahydrodipicolinate + H2O (R10147, EC 4.3.3.7). Catalysed by 4-hydroxy-tetrahydrodipicolinate synthase: dapA (EC580_009655).
4) (2S,4S)-4-Hydroxy-2,3,4,5-tetrahydrodipicolinate => 2,3,4,5-Tetrahydrodipicolinate. 2,3,4,5-Tetrahydrodipicolinate + NAD+ + H2O <=> (2S,4S)-4-Hydroxy-2,3,4,5-tetrahydrodipicolinate + NADH + H+ (R04198, EC 1.17.1.8). Catalysed by 4-hydroxy-tetrahydrodipicolinate reductase: dapB (EC580_010140). Alternatively: 2,3,4,5-Tetrahydrodipicolinate + NADP+ + H2O <=> (2S,4S)-4-Hydroxy-2,3,4,5-tetrahydrodipicolinate + NADPH + H+ (R04199, EC 1.17.1.8). Catalysed by 4-hydroxy-tetrahydrodipicolinate reductase: dapB.
5) 2,3,4,5-Tetrahydrodipicolinate => N-Succinyl-2-L-amino-6-oxoheptanedioate. Succinyl-CoA + 2,3,4,5-Tetrahydrodipicolinate + H2O <=> CoA + N-Succinyl-2-L-amino-6-oxoheptanedioate (R04365, EC 2.3.1.117). Catalysed by 2,3,4,5-tetrahydropyridine-2,6-dicarboxylate N-succinyltransferase: dapD (EC580_006335).
6) N-Succinyl-2-L-amino-6-oxoheptanedioate => N-Succinyl-LL-2,6-diaminoheptanedioate. Reaction R04475.
7) N-Succinyl-LL-2,6-diaminoheptanedioate => LL-2,6-Diaminoheptanedioate. N-Succinyl-LL-2,6-diaminoheptanedioate + H2O <=> Succinate + LL-2,6-Diaminoheptanedioate (R02734, EC 3.5.1.18). Catalysed by succinyl-diaminopimelate desuccinylase: dapE (EC580_006330).
8) LL-2,6-Diaminoheptanedioate => meso-2,6-Diaminoheptanedioate. Reaction R02735.
9) meso-2,6-Diaminoheptanedioate => L-Lysine. meso-2,6-Diaminoheptanedioate <=> L-Lysine + CO2 (R00451, EC 4.1.1.20). Catalysed by diaminopimelate decarboxylase: lysA (EC580_012835).

## Reaction sequence 8 (genes listed for only part of it)
1) L-Glutamate => N-Acetyl-L-glutamate. Acetyl-CoA + L-Glutamate <=> CoA + N-Acetyl-L-glutamate (R00259, EC 2.3.1.1). Catalysed by amino-acid N-acetyltransferase: argA (EC580_004900).
2) N-Acetyl-L-glutamate => N-Acetyl-L-glutamate 5-phosphate. ATP + N-Acetyl-L-glutamate <=> ADP + N-Acetyl-L-glutamate 5-phosphate (R02649, EC 2.7.2.8). Catalysed by acetylglutamate kinase: argB (EC580_002200).
3) N-Acetyl-L-glutamate 5-phosphate => N-Acetyl-L-glutamate 5-semialdehyde. N-Acetyl-L-glutamate 5-semialdehyde + Orthophosphate + NADP+ <=> N-Acetyl-L-glutamate 5-phosphate + NADPH + H+ (R03443, EC 1.2.1.38). Catalysed by N-acetyl-gamma-glutamyl-phosphate reductase: argC (EC580_012765).
4) N-Acetyl-L-glutamate 5-semialdehyde => N-Acetylornithine. Reaction R02283.
5) N-Acetylornithine => L-Ornithine. Reaction R00669 or R02282.

## Reaction sequence 9 (genes listed for only part of it)
1) Pyruvate => (R)-2-Methylmalate. Reaction R07399.
2) (R)-2-Methylmalate => 2-Methylmaleate. (R)-2-Methylmalate <=> 2-Methylmaleate + H2O (R03896, EC 4.2.1.35). Catalysed by 3-isopropylmalate/(R)-2-methylmalate dehydratase large subunit: leuC (EC580_001830); 3-isopropylmalate/(R)-2-methylmalate dehydratase small subunit: leuD (EC580_001840).
3) 2-Methylmaleate => D-erythro-3-Methylmalate. 2-Methylmaleate + H2O <=> D-erythro-3-Methylmalate (R03898, EC 4.2.1.35). Catalysed by 3-isopropylmalate/(R)-2-methylmalate dehydratase large subunit: leuC; 3-isopropylmalate/(R)-2-methylmalate dehydratase small subunit: leuD.
4) D-erythro-3-Methylmalate => 2-Oxobutanoate. 2-Oxobutanoate + CO2 + NADH + H+ <=> D-erythro-3-Methylmalate + NAD+ (R00994, EC 1.1.1.85). Catalysed by 3-isopropylmalate dehydrogenase: leuB (EC580_007425).

## Reaction sequence 10 (genes listed for only part of it)
1) 3-Phospho-D-glycerate <=> 3-Phosphonooxypyruvate. Reaction R01513.
2) 3-Phosphonooxypyruvate <=> O-Phospho-L-serine. O-Phospho-L-serine + 2-Oxoglutarate <=> 3-Phosphonooxypyruvate + L-Glutamate (R04173, EC 2.6.1.52). Catalysed by phosphoserine aminotransferase: serC (EC580_009520).
3) O-Phospho-L-serine => L-Serine. O-Phospho-L-serine + H2O <=> L-Serine + Orthophosphate (R00582, EC 3.1.3.3). Catalysed by phosphoserine phosphatase: serB (EC580_010050).

## Reaction sequence 11 (genes listed for only part of it)
1) L-Glutamate => L-Glutamyl 5-phosphate. ATP + L-Glutamate <=> ADP + L-Glutamyl 5-phosphate (R00239, EC 2.7.2.11). Catalysed by glutamate 5-kinase: proB (EC580_003605).
2) L-Glutamyl 5-phosphate => L-Glutamate 5-semialdehyde. Reaction R03313.
3) L-Glutamate 5-semialdehyde => (S)-1-Pyrroline-5-carboxylate. L-Glutamate 5-semialdehyde <=> (S)-1-Pyrroline-5-carboxylate + H2O (R03314). Non-enzymatic.
4) (S)-1-Pyrroline-5-carboxylate => L-Proline. L-Proline + NADP+ <=> (S)-1-Pyrroline-5-carboxylate + NADPH + H+ (R01251, EC 1.5.1.2). Catalysed by pyrroline-5-carboxylate reductase: proC (EC580_002235).

## Reaction sequence 12 (genes listed for only part of it)
1) Carbamoyl phosphate + L-Ornithine => L-Citrulline. Carbamoyl phosphate + L-Ornithine <=> Orthophosphate + L-Citrulline (R01398, EC 2.1.3.3). Catalysed by ornithine carbamoyltransferase: argF (EC580_009815).
2) L-Citrulline + L-Aspartate => N-(L-Arginino)succinate. Reaction R01954.
3) N-(L-Arginino)succinate => L-Arginine + Fumarate. N-(L-Arginino)succinate <=> Fumarate + L-Arginine (R01086, EC 4.3.2.1). Catalysed by argininosuccinate lyase: argH (EC580_012845).

## Further reactions
  L-Homocysteine => L-Methionine. 5-Methyltetrahydropteroyltri-L-glutamate + L-Homocysteine <=> Tetrahydropteroyltri-L-glutamate + L-Methionine (R04405, EC 2.1.1.14). Catalysed by 5-methyltetrahydropteroyltriglutamate--homocysteine methyltransferase: metE (EC580_001100).
  L-Threonine => 2-Oxobutanoate. L-Threonine <=> 2-Oxobutanoate + Ammonia (R00996, EC 4.3.1.19). Catalysed by threonine dehydratase: ilvA (EC580_008655).
  L-Methionine => S-Adenosyl-L-methionine. Orthophosphate + Diphosphate + S-Adenosyl-L-methionine <=> ATP + L-Methionine + H2O (R00177, EC 2.5.1.6). Catalysed by S-adenosylmethionine synthetase: metK (EC580_011860).
  O-Phospho-L-homoserine => L-Threonine. O-Phospho-L-homoserine + H2O <=> L-Threonine + Orthophosphate (R01466, EC 4.2.3.1). Catalysed by threonine synthase: thrC (EC580_012040).
  Chorismate <=> Prephenate (R01715, EC 5.4.99.5). Catalysed by chorismate mutase / prephenate dehydratase: pheA (EC580_009510).
  Prephenate => Phenylpyruvate. Prephenate <=> Phenylpyruvate + H2O + CO2 (R01373, EC 4.2.1.51). Catalysed by chorismate mutase / prephenate dehydratase: pheA.
  Phenylpyruvate => L-Phenylalanine. L-Phenylalanine + 2-Oxoglutarate <=> Phenylpyruvate + L-Glutamate (R00694, EC 2.6.1.9). Catalysed by histidinol-phosphate aminotransferase: hisC.
  3-(4-Hydroxyphenyl)pyruvate => L-Tyrosine. L-Tyrosine + 2-Oxoglutarate <=> 3-(4-Hydroxyphenyl)pyruvate + L-Glutamate (R00734, EC 2.6.1.9). Catalysed by histidinol-phosphate aminotransferase: hisC.
  Isocitrate => 2-Oxoglutarate. Isocitrate + NADP+ <=> 2-Oxoglutarate + CO2 + NADPH + H+ (R00267, EC 1.1.1.42). Catalysed by isocitrate dehydrogenase: icd (EC580_009750).
  L-Arogenate => L-Phenylalanine. L-Arogenate <=> L-Phenylalanine + H2O + CO2 (R00691, EC 4.2.1.51). Catalysed by chorismate mutase / prephenate dehydratase: pheA.
  L-Serine => O-Acetyl-L-serine. L-Serine + Acetyl-CoA <=> O-Acetyl-L-serine + CoA (R00586, EC 2.3.1.30). Catalysed by serine O-acetyltransferase: cysE (EC580_004935), cysE (EC580_013505).
  alpha-Isopropylmalate => (2R,3S)-3-Isopropylmalate. (2R,3S)-3-Isopropylmalate <=> alpha-Isopropylmalate (R10170, EC 4.2.1.33). Catalysed by 3-isopropylmalate/(R)-2-methylmalate dehydratase large subunit: leuC; 3-isopropylmalate/(R)-2-methylmalate dehydratase small subunit: leuD.
  (2R,3S)-3-Isopropylmalate => 4-Methyl-2-oxopentanoate. (2R,3S)-3-Isopropylmalate + NAD+ <=> 4-Methyl-2-oxopentanoate + CO2 + NADH + H+ (R10052, EC 1.1.1.85). Catalysed by 3-isopropylmalate dehydrogenase: leuB.
  L-Glutamate => L-Glutamine. ATP + L-Glutamate + Ammonia <=> ADP + Orthophosphate + L-Glutamine (R00253, EC 6.3.1.2). Catalysed by glutamine synthetase: EC580_004720.
  L-Glutamine => L-Glutamate. 2 L-Glutamate + NADP+ <=> L-Glutamine + 2-Oxoglutarate + NADPH + H+ (R00114, EC 1.4.1.13). Catalysed by glutamate synthase (NADPH) large chain: gltB (EC580_008610).
  Glycine <=> L-Serine. 5,10-Methylenetetrahydrofolate + Glycine + H2O <=> Tetrahydrofolate + L-Serine (R00945, EC 2.1.2.1). Catalysed by glycine hydroxymethyltransferase: glyA (EC580_003770).
  L-Serine => Pyruvate. L-Serine <=> Pyruvate + Ammonia (R00220, EC 4.3.1.19). Catalysed by threonine dehydratase: ilvA.
  (S)-1-Pyrroline-5-carboxylate => L-Proline. L-Proline + NAD+ <=> (S)-1-Pyrroline-5-carboxylate + NADH + H+ (R01248, EC 1.5.1.2). Catalysed by pyrroline-5-carboxylate reductase: proC.
  O-Acetyl-L-serine => S-Sulfo-L-cysteine. O-Acetyl-L-serine + Thiosulfate <=> S-Sulfo-L-cysteine + Acetate (R03132, EC 2.5.1.144). Catalysed by S-sulfo-L-cysteine synthase (O-acetyl-L-serine-dependent): cysM (EC580_010345).
  L-Histidinol => L-Histidine. L-Histidinol + 2 NAD+ + H2O <=> L-Histidine + 2 NADH + 2 H+ (R01158, EC 1.1.1.23). Catalysed by histidinol dehydrogenase: hisD.

Name of this pathway: Biosynthesis of amino acids - Acidithiobacillus sulfuriphilus
KEGG pathway asuu01230
Class: Pathway map

This map presents a modular architecture of the biosynthesis pathways of twenty amino acids, which may be viewed as consisting of the core part and its extensions. The core part is the KEGG module for conversion of three-carbon compounds from glyceraldehyde-3P to pyruvate, together with the pathways around serine and glycine. This KEGG module is the most conserved one in the KEGG MODULE database and is found in almost all the completely sequenced genomes. The extensions are the pathways containing the reaction modules RM001, RM033, RM032, and RM002 for biosynthesis of branched-chain amino acids (left) and basic amino acids (bottom), and the pathways for biosynthesis of histidine and aromatic amino acids (top right). It is interesting to note that the so-called essential amino acids that cannot be synthesized in human and other organisms generally appear in these extensions. Furthermore, the bottom extension of basic amino acids appears to be most divergent containing multiple pathways for lysine biosynthesis and multiple gene sets for arginine biosynthesis.

## Modules complete in this genome
  Valine/isoleucine biosynthesis, pyruvate => valine / 2-oxobutanoate => isoleucine (M00019)
  Shikimate pathway, phosphoenolpyruvate + erythrose-4P => chorismate (M00022)
  Tryptophan biosynthesis, chorismate => tryptophan (M00023)
  Histidine biosynthesis, PRPP => histidine (M00026)
  Citrate cycle, first carbon oxidation, oxaloacetate => 2-oxoglutarate (M00010)
  Glycolysis, core module involving three-carbon compounds (M00002)
  Pentose phosphate pathway, non-oxidative phase, fructose-6P => ribose-5P (M00007)
  Isoleucine biosynthesis, threonine => 2-oxobutanoate => isoleucine (M00570)
  Leucine biosynthesis, 2-oxoisovalerate => 2-oxoisocaproate (M00432)
